Reactions with no subsystem in Komagataella phaffii GS115 (part 92 of 129)
Subsystem of modelPP_HSA (edkerk/pcSecYeastSpecies), a genome-scale metabolic model of Komagataella phaffii GS115. It holds 18092 reactions and 849 genes.

reaction | equation | compartment | EC | gene rule | PMID
r_PAS_chr1-4_0615_peptide_translation | 1270 H2O + 635 ATP + 635 GTP + 12 L-Tyrosyl-tRNA(Tyr) + 37 L-Alanyl-tRNA(Ala) + 8 L-Arginyl-tRNA(Arg) + 7 L-Asparaginyl-tRNA(Asn) + 4 L-Cysteinyl-tRNA(Cys) + 9 L-Glutaminyl-tRNA(Gln) + 38 Glycyl-tRNA(Gly) + 2 L-Histidyl-tRNA(His) + 23 L-Isoleucyl-tRNA(Ile) + 35 L-Leucyl-tRNA(Leu) + 17 L-Lysine-tRNA (Lys) + 4 L-Methionyl-tRNA (Met) + 20 L-Phenylalanyl-tRNA(Phe) + 17 L-Prolyl-tRNA(Pro) + 27 L-Seryl-tRNA(Ser) + 23 L-Threonyl-tRNA(Thr) + 16 L-Valyl-tRNA(Val) + 6 L-Aspartyl-tRNA(Asp) + 12 L-Glutamyl-tRNA(Glu) => 1270 H+ + 1270 Phosphate + 635 ADP + 635 GDP + 12 tRNA(Tyr) + 37 tRNA(Ala) + 8 tRNA(Arg) + 7 tRNA(Asn) + 4 tRNA(Cys) + 9 tRNA(Gln) + 38 tRNA(Gly) + 2 tRNA(His) + 23 tRNA(Ile) + 35 tRNA(Leu) + 17 tRNA(Lys) + 4 tRNA(Met) + 20 tRNA(Phe) + 17 tRNA(Pro) + 27 tRNA(Ser) + 23 tRNA(Thr) + 16 tRNA(Val) + 6 tRNA(Asp) + 12 tRNA (Glu) + PAS_chr1-4_0615_peptide | cytoplasm | - | - | -
r_PAS_chr1-4_0617_peptide_translation | 2434 H2O + 1217 ATP + 1217 GTP + 36 L-Tyrosyl-tRNA(Tyr) + 26 L-Alanyl-tRNA(Ala) + 29 L-Arginyl-tRNA(Arg) + 34 L-Asparaginyl-tRNA(Asn) + 6 L-Cysteinyl-tRNA(Cys) + 26 L-Glutaminyl-tRNA(Gln) + 47 Glycyl-tRNA(Gly) + 11 L-Histidyl-tRNA(His) + 29 L-Isoleucyl-tRNA(Ile) + 66 L-Leucyl-tRNA(Leu) + 35 L-Lysine-tRNA (Lys) + 7 L-Methionyl-tRNA (Met) + 33 L-Phenylalanyl-tRNA(Phe) + 20 L-Prolyl-tRNA(Pro) + 60 L-Seryl-tRNA(Ser) + 32 L-Threonyl-tRNA(Thr) + 8 L-Tryptophanyl-tRNA(Trp) + 42 L-Valyl-tRNA(Val) + 36 L-Aspartyl-tRNA(Asp) + 25 L-Glutamyl-tRNA(Glu) => 2434 H+ + 2434 Phosphate + 1217 ADP + 1217 GDP + 36 tRNA(Tyr) + 26 tRNA(Ala) + 29 tRNA(Arg) + 34 tRNA(Asn) + 6 tRNA(Cys) + 26 tRNA(Gln) + 47 tRNA(Gly) + 11 tRNA(His) + 29 tRNA(Ile) + 66 tRNA(Leu) + 35 tRNA(Lys) + 7 tRNA(Met) + 33 tRNA(Phe) + 20 tRNA(Pro) + 60 tRNA(Ser) + 32 tRNA(Thr) + 8 tRNA(Trp) + 42 tRNA(Val) + 36 tRNA(Asp) + 25 tRNA (Glu) + PAS_chr1-4_0617_peptide | cytoplasm | - | - | -
r_PAS_chr1-4_0619_peptide_translation | 6074 H2O + 3037 ATP + 3037 GTP + 50 L-Tyrosyl-tRNA(Tyr) + 92 L-Alanyl-tRNA(Ala) + 59 L-Arginyl-tRNA(Arg) + 73 L-Asparaginyl-tRNA(Asn) + 19 L-Cysteinyl-tRNA(Cys) + 54 L-Glutaminyl-tRNA(Gln) + 90 Glycyl-tRNA(Gly) + 23 L-Histidyl-tRNA(His) + 126 L-Isoleucyl-tRNA(Ile) + 174 L-Leucyl-tRNA(Leu) + 89 L-Lysine-tRNA (Lys) + 32 L-Methionyl-tRNA (Met) + 81 L-Phenylalanyl-tRNA(Phe) + 50 L-Prolyl-tRNA(Pro) + 146 L-Seryl-tRNA(Ser) + 95 L-Threonyl-tRNA(Thr) + 22 L-Tryptophanyl-tRNA(Trp) + 108 L-Valyl-tRNA(Val) + 60 L-Aspartyl-tRNA(Asp) + 75 L-Glutamyl-tRNA(Glu) => 6074 H+ + 6074 Phosphate + 3037 ADP + 3037 GDP + 50 tRNA(Tyr) + 92 tRNA(Ala) + 59 tRNA(Arg) + 73 tRNA(Asn) + 19 tRNA(Cys) + 54 tRNA(Gln) + 90 tRNA(Gly) + 23 tRNA(His) + 126 tRNA(Ile) + 174 tRNA(Leu) + 89 tRNA(Lys) + 32 tRNA(Met) + 81 tRNA(Phe) + 50 tRNA(Pro) + 146 tRNA(Ser) + 95 tRNA(Thr) + 22 tRNA(Trp) + 108 tRNA(Val) + 60 tRNA(Asp) + 75 tRNA (Glu) + PAS_chr1-4_0619_peptide | cytoplasm | - | - | -
r_PAS_chr1-4_0632_peptide_translation | 3930 H2O + 1965 ATP + 1965 GTP + 20 L-Tyrosyl-tRNA(Tyr) + 104 L-Alanyl-tRNA(Ala) + 41 L-Arginyl-tRNA(Arg) + 50 L-Asparaginyl-tRNA(Asn) + 11 L-Cysteinyl-tRNA(Cys) + 25 L-Glutaminyl-tRNA(Gln) + 79 Glycyl-tRNA(Gly) + 19 L-Histidyl-tRNA(His) + 62 L-Isoleucyl-tRNA(Ile) + 89 L-Leucyl-tRNA(Leu) + 68 L-Lysine-tRNA (Lys) + 16 L-Methionyl-tRNA (Met) + 28 L-Phenylalanyl-tRNA(Phe) + 53 L-Prolyl-tRNA(Pro) + 65 L-Seryl-tRNA(Ser) + 57 L-Threonyl-tRNA(Thr) + 2 L-Tryptophanyl-tRNA(Trp) + 90 L-Valyl-tRNA(Val) + 45 L-Aspartyl-tRNA(Asp) + 58 L-Glutamyl-tRNA(Glu) => 3930 H+ + 3930 Phosphate + 1965 ADP + 1965 GDP + 20 tRNA(Tyr) + 104 tRNA(Ala) + 41 tRNA(Arg) + 50 tRNA(Asn) + 11 tRNA(Cys) + 25 tRNA(Gln) + 79 tRNA(Gly) + 19 tRNA(His) + 62 tRNA(Ile) + 89 tRNA(Leu) + 68 tRNA(Lys) + 16 tRNA(Met) + 28 tRNA(Phe) + 53 tRNA(Pro) + 65 tRNA(Ser) + 57 tRNA(Thr) + 2 tRNA(Trp) + 90 tRNA(Val) + 45 tRNA(Asp) + 58 tRNA (Glu) + PAS_chr1-4_0632_peptide | cytoplasm | - | - | -
r_PAS_chr1-4_0644_peptide_translation | 2750 H2O + 1375 ATP + 1375 GTP + 17 L-Tyrosyl-tRNA(Tyr) + 36 L-Alanyl-tRNA(Ala) + 25 L-Arginyl-tRNA(Arg) + 44 L-Asparaginyl-tRNA(Asn) + 5 L-Cysteinyl-tRNA(Cys) + 36 L-Glutaminyl-tRNA(Gln) + 35 Glycyl-tRNA(Gly) + 12 L-Histidyl-tRNA(His) + 65 L-Isoleucyl-tRNA(Ile) + 69 L-Leucyl-tRNA(Leu) + 58 L-Lysine-tRNA (Lys) + 11 L-Methionyl-tRNA (Met) + 25 L-Phenylalanyl-tRNA(Phe) + 34 L-Prolyl-tRNA(Pro) + 52 L-Seryl-tRNA(Ser) + 40 L-Threonyl-tRNA(Thr) + 40 L-Valyl-tRNA(Val) + 42 L-Aspartyl-tRNA(Asp) + 41 L-Glutamyl-tRNA(Glu) => 2750 H+ + 2750 Phosphate + 1375 ADP + 1375 GDP + 17 tRNA(Tyr) + 36 tRNA(Ala) + 25 tRNA(Arg) + 44 tRNA(Asn) + 5 tRNA(Cys) + 36 tRNA(Gln) + 35 tRNA(Gly) + 12 tRNA(His) + 65 tRNA(Ile) + 69 tRNA(Leu) + 58 tRNA(Lys) + 11 tRNA(Met) + 25 tRNA(Phe) + 34 tRNA(Pro) + 52 tRNA(Ser) + 40 tRNA(Thr) + 40 tRNA(Val) + 42 tRNA(Asp) + 41 tRNA (Glu) + PAS_chr1-4_0644_peptide | cytoplasm | - | - | -
r_PAS_chr1-4_0645_peptide_translation | 2210 H2O + 1105 ATP + 1105 GTP + 19 L-Tyrosyl-tRNA(Tyr) + 32 L-Alanyl-tRNA(Ala) + 28 L-Arginyl-tRNA(Arg) + 22 L-Asparaginyl-tRNA(Asn) + 5 L-Cysteinyl-tRNA(Cys) + 24 L-Glutaminyl-tRNA(Gln) + 29 Glycyl-tRNA(Gly) + 10 L-Histidyl-tRNA(His) + 35 L-Isoleucyl-tRNA(Ile) + 54 L-Leucyl-tRNA(Leu) + 47 L-Lysine-tRNA (Lys) + 9 L-Methionyl-tRNA (Met) + 27 L-Phenylalanyl-tRNA(Phe) + 31 L-Prolyl-tRNA(Pro) + 37 L-Seryl-tRNA(Ser) + 32 L-Threonyl-tRNA(Thr) + 7 L-Tryptophanyl-tRNA(Trp) + 39 L-Valyl-tRNA(Val) + 32 L-Aspartyl-tRNA(Asp) + 33 L-Glutamyl-tRNA(Glu) => 2210 H+ + 2210 Phosphate + 1105 ADP + 1105 GDP + 19 tRNA(Tyr) + 32 tRNA(Ala) + 28 tRNA(Arg) + 22 tRNA(Asn) + 5 tRNA(Cys) + 24 tRNA(Gln) + 29 tRNA(Gly) + 10 tRNA(His) + 35 tRNA(Ile) + 54 tRNA(Leu) + 47 tRNA(Lys) + 9 tRNA(Met) + 27 tRNA(Phe) + 31 tRNA(Pro) + 37 tRNA(Ser) + 32 tRNA(Thr) + 7 tRNA(Trp) + 39 tRNA(Val) + 32 tRNA(Asp) + 33 tRNA (Glu) + PAS_chr1-4_0645_peptide | cytoplasm | - | - | -
r_PAS_chr1-4_0659_peptide_translation | 686 H2O + 343 ATP + 343 GTP + 5 L-Tyrosyl-tRNA(Tyr) + 20 L-Alanyl-tRNA(Ala) + 3 L-Arginyl-tRNA(Arg) + 4 L-Asparaginyl-tRNA(Asn) + 2 L-Cysteinyl-tRNA(Cys) + L-Glutaminyl-tRNA(Gln) + 14 Glycyl-tRNA(Gly) + L-Histidyl-tRNA(His) + 11 L-Isoleucyl-tRNA(Ile) + 11 L-Leucyl-tRNA(Leu) + 12 L-Lysine-tRNA (Lys) + 2 L-Methionyl-tRNA (Met) + 8 L-Phenylalanyl-tRNA(Phe) + 12 L-Prolyl-tRNA(Pro) + 10 L-Seryl-tRNA(Ser) + 12 L-Threonyl-tRNA(Thr) + 2 L-Tryptophanyl-tRNA(Trp) + 22 L-Valyl-tRNA(Val) + 11 L-Aspartyl-tRNA(Asp) + 8 L-Glutamyl-tRNA(Glu) => 686 H+ + 686 Phosphate + 343 ADP + 343 GDP + 5 tRNA(Tyr) + 20 tRNA(Ala) + 3 tRNA(Arg) + 4 tRNA(Asn) + 2 tRNA(Cys) + tRNA(Gln) + 14 tRNA(Gly) + tRNA(His) + 11 tRNA(Ile) + 11 tRNA(Leu) + 12 tRNA(Lys) + 2 tRNA(Met) + 8 tRNA(Phe) + 12 tRNA(Pro) + 10 tRNA(Ser) + 12 tRNA(Thr) + 2 tRNA(Trp) + 22 tRNA(Val) + 11 tRNA(Asp) + 8 tRNA (Glu) + PAS_chr1-4_0659_peptide | cytoplasm | - | - | -
r_PAS_chr1-4_0663_peptide_translation | 1106 H2O + 553 ATP + 553 GTP + 7 L-Tyrosyl-tRNA(Tyr) + 21 L-Alanyl-tRNA(Ala) + 11 L-Arginyl-tRNA(Arg) + 17 L-Asparaginyl-tRNA(Asn) + 2 L-Cysteinyl-tRNA(Cys) + 11 L-Glutaminyl-tRNA(Gln) + 13 Glycyl-tRNA(Gly) + 3 L-Histidyl-tRNA(His) + 15 L-Isoleucyl-tRNA(Ile) + 38 L-Leucyl-tRNA(Leu) + 20 L-Lysine-tRNA (Lys) + 7 L-Methionyl-tRNA (Met) + 13 L-Phenylalanyl-tRNA(Phe) + 9 L-Prolyl-tRNA(Pro) + 24 L-Seryl-tRNA(Ser) + 11 L-Threonyl-tRNA(Thr) + 3 L-Tryptophanyl-tRNA(Trp) + 20 L-Valyl-tRNA(Val) + 13 L-Aspartyl-tRNA(Asp) + 18 L-Glutamyl-tRNA(Glu) => 1106 H+ + 1106 Phosphate + 553 ADP + 553 GDP + 7 tRNA(Tyr) + 21 tRNA(Ala) + 11 tRNA(Arg) + 17 tRNA(Asn) + 2 tRNA(Cys) + 11 tRNA(Gln) + 13 tRNA(Gly) + 3 tRNA(His) + 15 tRNA(Ile) + 38 tRNA(Leu) + 20 tRNA(Lys) + 7 tRNA(Met) + 13 tRNA(Phe) + 9 tRNA(Pro) + 24 tRNA(Ser) + 11 tRNA(Thr) + 3 tRNA(Trp) + 20 tRNA(Val) + 13 tRNA(Asp) + 18 tRNA (Glu) + PAS_chr1-4_0663_peptide | cytoplasm | - | - | -
r_PAS_chr1-4_0669_peptide_translation | 762 H2O + 381 ATP + 381 GTP + 8 L-Tyrosyl-tRNA(Tyr) + 5 L-Alanyl-tRNA(Ala) + 8 L-Arginyl-tRNA(Arg) + 6 L-Asparaginyl-tRNA(Asn) + 4 L-Cysteinyl-tRNA(Cys) + 5 L-Glutaminyl-tRNA(Gln) + 10 Glycyl-tRNA(Gly) + 7 L-Histidyl-tRNA(His) + 20 L-Isoleucyl-tRNA(Ile) + 17 L-Leucyl-tRNA(Leu) + 16 L-Lysine-tRNA (Lys) + 5 L-Methionyl-tRNA (Met) + 6 L-Phenylalanyl-tRNA(Phe) + 10 L-Prolyl-tRNA(Pro) + 16 L-Seryl-tRNA(Ser) + 12 L-Threonyl-tRNA(Thr) + L-Tryptophanyl-tRNA(Trp) + 8 L-Valyl-tRNA(Val) + 15 L-Aspartyl-tRNA(Asp) + 11 L-Glutamyl-tRNA(Glu) => 762 H+ + 762 Phosphate + 381 ADP + 381 GDP + 8 tRNA(Tyr) + 5 tRNA(Ala) + 8 tRNA(Arg) + 6 tRNA(Asn) + 4 tRNA(Cys) + 5 tRNA(Gln) + 10 tRNA(Gly) + 7 tRNA(His) + 20 tRNA(Ile) + 17 tRNA(Leu) + 16 tRNA(Lys) + 5 tRNA(Met) + 6 tRNA(Phe) + 10 tRNA(Pro) + 16 tRNA(Ser) + 12 tRNA(Thr) + tRNA(Trp) + 8 tRNA(Val) + 15 tRNA(Asp) + 11 tRNA (Glu) + PAS_chr1-4_0669_peptide | cytoplasm | - | - | -
r_PAS_chr1-4_0673_peptide_translation | 1062 H2O + 531 ATP + 531 GTP + 16 L-Tyrosyl-tRNA(Tyr) + 16 L-Alanyl-tRNA(Ala) + 6 L-Arginyl-tRNA(Arg) + 8 L-Asparaginyl-tRNA(Asn) + 4 L-Cysteinyl-tRNA(Cys) + 5 L-Glutaminyl-tRNA(Gln) + 12 Glycyl-tRNA(Gly) + 7 L-Histidyl-tRNA(His) + 27 L-Isoleucyl-tRNA(Ile) + 35 L-Leucyl-tRNA(Leu) + 13 L-Lysine-tRNA (Lys) + 5 L-Methionyl-tRNA (Met) + 21 L-Phenylalanyl-tRNA(Phe) + 8 L-Prolyl-tRNA(Pro) + 26 L-Seryl-tRNA(Ser) + 10 L-Threonyl-tRNA(Thr) + 7 L-Tryptophanyl-tRNA(Trp) + 24 L-Valyl-tRNA(Val) + 7 L-Aspartyl-tRNA(Asp) + 8 L-Glutamyl-tRNA(Glu) => 1062 H+ + 1062 Phosphate + 531 ADP + 531 GDP + 16 tRNA(Tyr) + 16 tRNA(Ala) + 6 tRNA(Arg) + 8 tRNA(Asn) + 4 tRNA(Cys) + 5 tRNA(Gln) + 12 tRNA(Gly) + 7 tRNA(His) + 27 tRNA(Ile) + 35 tRNA(Leu) + 13 tRNA(Lys) + 5 tRNA(Met) + 21 tRNA(Phe) + 8 tRNA(Pro) + 26 tRNA(Ser) + 10 tRNA(Thr) + 7 tRNA(Trp) + 24 tRNA(Val) + 7 tRNA(Asp) + 8 tRNA (Glu) + PAS_chr1-4_0673_peptide | cytoplasm | - | - | -
r_PAS_chr1-4_0675_peptide_translation | 1870 H2O + 935 ATP + 935 GTP + 25 L-Tyrosyl-tRNA(Tyr) + 23 L-Alanyl-tRNA(Ala) + 18 L-Arginyl-tRNA(Arg) + 26 L-Asparaginyl-tRNA(Asn) + 4 L-Cysteinyl-tRNA(Cys) + 16 L-Glutaminyl-tRNA(Gln) + 20 Glycyl-tRNA(Gly) + 12 L-Histidyl-tRNA(His) + 31 L-Isoleucyl-tRNA(Ile) + 37 L-Leucyl-tRNA(Leu) + 41 L-Lysine-tRNA (Lys) + 8 L-Methionyl-tRNA (Met) + 30 L-Phenylalanyl-tRNA(Phe) + 17 L-Prolyl-tRNA(Pro) + 41 L-Seryl-tRNA(Ser) + 25 L-Threonyl-tRNA(Thr) + 3 L-Tryptophanyl-tRNA(Trp) + 29 L-Valyl-tRNA(Val) + 32 L-Aspartyl-tRNA(Asp) + 29 L-Glutamyl-tRNA(Glu) => 1870 H+ + 1870 Phosphate + 935 ADP + 935 GDP + 25 tRNA(Tyr) + 23 tRNA(Ala) + 18 tRNA(Arg) + 26 tRNA(Asn) + 4 tRNA(Cys) + 16 tRNA(Gln) + 20 tRNA(Gly) + 12 tRNA(His) + 31 tRNA(Ile) + 37 tRNA(Leu) + 41 tRNA(Lys) + 8 tRNA(Met) + 30 tRNA(Phe) + 17 tRNA(Pro) + 41 tRNA(Ser) + 25 tRNA(Thr) + 3 tRNA(Trp) + 29 tRNA(Val) + 32 tRNA(Asp) + 29 tRNA (Glu) + PAS_chr1-4_0675_peptide | cytoplasm | - | - | -
r_PAS_chr1-4_0685_peptide_translation | 2974 H2O + 1487 ATP + 1487 GTP + 37 L-Tyrosyl-tRNA(Tyr) + 53 L-Alanyl-tRNA(Ala) + 30 L-Arginyl-tRNA(Arg) + 28 L-Asparaginyl-tRNA(Asn) + 5 L-Cysteinyl-tRNA(Cys) + 11 L-Glutaminyl-tRNA(Gln) + 52 Glycyl-tRNA(Gly) + 11 L-Histidyl-tRNA(His) + 63 L-Isoleucyl-tRNA(Ile) + 78 L-Leucyl-tRNA(Leu) + 36 L-Lysine-tRNA (Lys) + 22 L-Methionyl-tRNA (Met) + 54 L-Phenylalanyl-tRNA(Phe) + 23 L-Prolyl-tRNA(Pro) + 54 L-Seryl-tRNA(Ser) + 43 L-Threonyl-tRNA(Thr) + 19 L-Tryptophanyl-tRNA(Trp) + 64 L-Valyl-tRNA(Val) + 34 L-Aspartyl-tRNA(Asp) + 26 L-Glutamyl-tRNA(Glu) => 2974 H+ + 2974 Phosphate + 1487 ADP + 1487 GDP + 37 tRNA(Tyr) + 53 tRNA(Ala) + 30 tRNA(Arg) + 28 tRNA(Asn) + 5 tRNA(Cys) + 11 tRNA(Gln) + 52 tRNA(Gly) + 11 tRNA(His) + 63 tRNA(Ile) + 78 tRNA(Leu) + 36 tRNA(Lys) + 22 tRNA(Met) + 54 tRNA(Phe) + 23 tRNA(Pro) + 54 tRNA(Ser) + 43 tRNA(Thr) + 19 tRNA(Trp) + 64 tRNA(Val) + 34 tRNA(Asp) + 26 tRNA (Glu) + PAS_chr1-4_0685_peptide | cytoplasm | - | - | -
r_PAS_chr1-4_0696_peptide_translation | 2382 H2O + 1191 ATP + 1191 GTP + 20 L-Tyrosyl-tRNA(Tyr) + 29 L-Alanyl-tRNA(Ala) + 30 L-Arginyl-tRNA(Arg) + 29 L-Asparaginyl-tRNA(Asn) + 9 L-Cysteinyl-tRNA(Cys) + 14 L-Glutaminyl-tRNA(Gln) + 32 Glycyl-tRNA(Gly) + 15 L-Histidyl-tRNA(His) + 24 L-Isoleucyl-tRNA(Ile) + 58 L-Leucyl-tRNA(Leu) + 56 L-Lysine-tRNA (Lys) + 13 L-Methionyl-tRNA (Met) + 31 L-Phenylalanyl-tRNA(Phe) + 25 L-Prolyl-tRNA(Pro) + 39 L-Seryl-tRNA(Ser) + 28 L-Threonyl-tRNA(Thr) + 8 L-Tryptophanyl-tRNA(Trp) + 39 L-Valyl-tRNA(Val) + 37 L-Aspartyl-tRNA(Asp) + 59 L-Glutamyl-tRNA(Glu) => 2382 H+ + 2382 Phosphate + 1191 ADP + 1191 GDP + 20 tRNA(Tyr) + 29 tRNA(Ala) + 30 tRNA(Arg) + 29 tRNA(Asn) + 9 tRNA(Cys) + 14 tRNA(Gln) + 32 tRNA(Gly) + 15 tRNA(His) + 24 tRNA(Ile) + 58 tRNA(Leu) + 56 tRNA(Lys) + 13 tRNA(Met) + 31 tRNA(Phe) + 25 tRNA(Pro) + 39 tRNA(Ser) + 28 tRNA(Thr) + 8 tRNA(Trp) + 39 tRNA(Val) + 37 tRNA(Asp) + 59 tRNA (Glu) + PAS_chr1-4_0696_peptide | cytoplasm | - | - | -
r_PAS_chr1-4_0697_peptide_translation | 822 H2O + 411 ATP + 411 GTP + 4 L-Tyrosyl-tRNA(Tyr) + 8 L-Alanyl-tRNA(Ala) + 10 L-Arginyl-tRNA(Arg) + 16 L-Asparaginyl-tRNA(Asn) + L-Cysteinyl-tRNA(Cys) + 8 L-Glutaminyl-tRNA(Gln) + 16 Glycyl-tRNA(Gly) + 2 L-Histidyl-tRNA(His) + 18 L-Isoleucyl-tRNA(Ile) + 24 L-Leucyl-tRNA(Leu) + 13 L-Lysine-tRNA (Lys) + 4 L-Methionyl-tRNA (Met) + 7 L-Phenylalanyl-tRNA(Phe) + 7 L-Prolyl-tRNA(Pro) + 14 L-Seryl-tRNA(Ser) + 10 L-Threonyl-tRNA(Thr) + 3 L-Tryptophanyl-tRNA(Trp) + 16 L-Valyl-tRNA(Val) + 11 L-Aspartyl-tRNA(Asp) + 13 L-Glutamyl-tRNA(Glu) => 822 H+ + 822 Phosphate + 411 ADP + 411 GDP + 4 tRNA(Tyr) + 8 tRNA(Ala) + 10 tRNA(Arg) + 16 tRNA(Asn) + tRNA(Cys) + 8 tRNA(Gln) + 16 tRNA(Gly) + 2 tRNA(His) + 18 tRNA(Ile) + 24 tRNA(Leu) + 13 tRNA(Lys) + 4 tRNA(Met) + 7 tRNA(Phe) + 7 tRNA(Pro) + 14 tRNA(Ser) + 10 tRNA(Thr) + 3 tRNA(Trp) + 16 tRNA(Val) + 11 tRNA(Asp) + 13 tRNA (Glu) + PAS_chr1-4_0697_peptide | cytoplasm | - | - | -
r_PAS_chr1-4_0703_peptide_translation | 2462 H2O + 1231 ATP + 1231 GTP + 13 L-Tyrosyl-tRNA(Tyr) + 26 L-Alanyl-tRNA(Ala) + 29 L-Arginyl-tRNA(Arg) + 25 L-Asparaginyl-tRNA(Asn) + 12 L-Cysteinyl-tRNA(Cys) + 27 L-Glutaminyl-tRNA(Gln) + 25 Glycyl-tRNA(Gly) + 13 L-Histidyl-tRNA(His) + 37 L-Isoleucyl-tRNA(Ile) + 61 L-Leucyl-tRNA(Leu) + 55 L-Lysine-tRNA (Lys) + 10 L-Methionyl-tRNA (Met) + 30 L-Phenylalanyl-tRNA(Phe) + 31 L-Prolyl-tRNA(Pro) + 54 L-Seryl-tRNA(Ser) + 31 L-Threonyl-tRNA(Thr) + 9 L-Tryptophanyl-tRNA(Trp) + 39 L-Valyl-tRNA(Val) + 41 L-Aspartyl-tRNA(Asp) + 47 L-Glutamyl-tRNA(Glu) => 2462 H+ + 2462 Phosphate + 1231 ADP + 1231 GDP + 13 tRNA(Tyr) + 26 tRNA(Ala) + 29 tRNA(Arg) + 25 tRNA(Asn) + 12 tRNA(Cys) + 27 tRNA(Gln) + 25 tRNA(Gly) + 13 tRNA(His) + 37 tRNA(Ile) + 61 tRNA(Leu) + 55 tRNA(Lys) + 10 tRNA(Met) + 30 tRNA(Phe) + 31 tRNA(Pro) + 54 tRNA(Ser) + 31 tRNA(Thr) + 9 tRNA(Trp) + 39 tRNA(Val) + 41 tRNA(Asp) + 47 tRNA (Glu) + PAS_chr1-4_0703_peptide | cytoplasm | - | - | -
r_PAS_chr2-1_0011_peptide_translation | 2670 H2O + 1335 ATP + 1335 GTP + 17 L-Tyrosyl-tRNA(Tyr) + 29 L-Alanyl-tRNA(Ala) + 26 L-Arginyl-tRNA(Arg) + 30 L-Asparaginyl-tRNA(Asn) + 8 L-Cysteinyl-tRNA(Cys) + 22 L-Glutaminyl-tRNA(Gln) + 44 Glycyl-tRNA(Gly) + 18 L-Histidyl-tRNA(His) + 49 L-Isoleucyl-tRNA(Ile) + 80 L-Leucyl-tRNA(Leu) + 56 L-Lysine-tRNA (Lys) + 8 L-Methionyl-tRNA (Met) + 28 L-Phenylalanyl-tRNA(Phe) + 23 L-Prolyl-tRNA(Pro) + 62 L-Seryl-tRNA(Ser) + 33 L-Threonyl-tRNA(Thr) + 5 L-Tryptophanyl-tRNA(Trp) + 37 L-Valyl-tRNA(Val) + 45 L-Aspartyl-tRNA(Asp) + 47 L-Glutamyl-tRNA(Glu) => 2670 H+ + 2670 Phosphate + 1335 ADP + 1335 GDP + 17 tRNA(Tyr) + 29 tRNA(Ala) + 26 tRNA(Arg) + 30 tRNA(Asn) + 8 tRNA(Cys) + 22 tRNA(Gln) + 44 tRNA(Gly) + 18 tRNA(His) + 49 tRNA(Ile) + 80 tRNA(Leu) + 56 tRNA(Lys) + 8 tRNA(Met) + 28 tRNA(Phe) + 23 tRNA(Pro) + 62 tRNA(Ser) + 33 tRNA(Thr) + 5 tRNA(Trp) + 37 tRNA(Val) + 45 tRNA(Asp) + 47 tRNA (Glu) + PAS_chr2-1_0011_peptide | cytoplasm | - | - | -
r_PAS_chr2-1_0014_peptide_translation | 1674 H2O + 837 ATP + 837 GTP + 9 L-Tyrosyl-tRNA(Tyr) + 28 L-Alanyl-tRNA(Ala) + 24 L-Arginyl-tRNA(Arg) + 12 L-Asparaginyl-tRNA(Asn) + L-Cysteinyl-tRNA(Cys) + 16 L-Glutaminyl-tRNA(Gln) + 31 Glycyl-tRNA(Gly) + 13 L-Histidyl-tRNA(His) + 23 L-Isoleucyl-tRNA(Ile) + 34 L-Leucyl-tRNA(Leu) + 30 L-Lysine-tRNA (Lys) + 2 L-Methionyl-tRNA (Met) + 28 L-Phenylalanyl-tRNA(Phe) + 29 L-Prolyl-tRNA(Pro) + 29 L-Seryl-tRNA(Ser) + 18 L-Threonyl-tRNA(Thr) + 7 L-Tryptophanyl-tRNA(Trp) + 23 L-Valyl-tRNA(Val) + 30 L-Aspartyl-tRNA(Asp) + 31 L-Glutamyl-tRNA(Glu) => 1674 H+ + 1674 Phosphate + 837 ADP + 837 GDP + 9 tRNA(Tyr) + 28 tRNA(Ala) + 24 tRNA(Arg) + 12 tRNA(Asn) + tRNA(Cys) + 16 tRNA(Gln) + 31 tRNA(Gly) + 13 tRNA(His) + 23 tRNA(Ile) + 34 tRNA(Leu) + 30 tRNA(Lys) + 2 tRNA(Met) + 28 tRNA(Phe) + 29 tRNA(Pro) + 29 tRNA(Ser) + 18 tRNA(Thr) + 7 tRNA(Trp) + 23 tRNA(Val) + 30 tRNA(Asp) + 31 tRNA (Glu) + PAS_chr2-1_0014_peptide | cytoplasm | - | - | -
r_PAS_chr2-1_0016_peptide_translation | 918 H2O + 459 ATP + 459 GTP + 6 L-Tyrosyl-tRNA(Tyr) + 16 L-Alanyl-tRNA(Ala) + 3 L-Arginyl-tRNA(Arg) + 13 L-Asparaginyl-tRNA(Asn) + 3 L-Cysteinyl-tRNA(Cys) + 6 L-Glutaminyl-tRNA(Gln) + 19 Glycyl-tRNA(Gly) + 6 L-Histidyl-tRNA(His) + 12 L-Isoleucyl-tRNA(Ile) + 21 L-Leucyl-tRNA(Leu) + 16 L-Lysine-tRNA (Lys) + 3 L-Methionyl-tRNA (Met) + 11 L-Phenylalanyl-tRNA(Phe) + 14 L-Prolyl-tRNA(Pro) + 16 L-Seryl-tRNA(Ser) + 13 L-Threonyl-tRNA(Thr) + 5 L-Tryptophanyl-tRNA(Trp) + 18 L-Valyl-tRNA(Val) + 14 L-Aspartyl-tRNA(Asp) + 14 L-Glutamyl-tRNA(Glu) => 918 H+ + 918 Phosphate + 459 ADP + 459 GDP + 6 tRNA(Tyr) + 16 tRNA(Ala) + 3 tRNA(Arg) + 13 tRNA(Asn) + 3 tRNA(Cys) + 6 tRNA(Gln) + 19 tRNA(Gly) + 6 tRNA(His) + 12 tRNA(Ile) + 21 tRNA(Leu) + 16 tRNA(Lys) + 3 tRNA(Met) + 11 tRNA(Phe) + 14 tRNA(Pro) + 16 tRNA(Ser) + 13 tRNA(Thr) + 5 tRNA(Trp) + 18 tRNA(Val) + 14 tRNA(Asp) + 14 tRNA (Glu) + PAS_chr2-1_0016_peptide | cytoplasm | - | - | -
r_PAS_chr2-1_0037_peptide_translation | 1230 H2O + 615 ATP + 615 GTP + 12 L-Tyrosyl-tRNA(Tyr) + 19 L-Alanyl-tRNA(Ala) + 14 L-Arginyl-tRNA(Arg) + 8 L-Asparaginyl-tRNA(Asn) + 4 L-Cysteinyl-tRNA(Cys) + 12 L-Glutaminyl-tRNA(Gln) + 36 Glycyl-tRNA(Gly) + 3 L-Histidyl-tRNA(His) + 16 L-Isoleucyl-tRNA(Ile) + 28 L-Leucyl-tRNA(Leu) + 22 L-Lysine-tRNA (Lys) + 7 L-Methionyl-tRNA (Met) + 13 L-Phenylalanyl-tRNA(Phe) + 13 L-Prolyl-tRNA(Pro) + 11 L-Seryl-tRNA(Ser) + 21 L-Threonyl-tRNA(Thr) + 5 L-Tryptophanyl-tRNA(Trp) + 24 L-Valyl-tRNA(Val) + 14 L-Aspartyl-tRNA(Asp) + 25 L-Glutamyl-tRNA(Glu) => 1230 H+ + 1230 Phosphate + 615 ADP + 615 GDP + 12 tRNA(Tyr) + 19 tRNA(Ala) + 14 tRNA(Arg) + 8 tRNA(Asn) + 4 tRNA(Cys) + 12 tRNA(Gln) + 36 tRNA(Gly) + 3 tRNA(His) + 16 tRNA(Ile) + 28 tRNA(Leu) + 22 tRNA(Lys) + 7 tRNA(Met) + 13 tRNA(Phe) + 13 tRNA(Pro) + 11 tRNA(Ser) + 21 tRNA(Thr) + 5 tRNA(Trp) + 24 tRNA(Val) + 14 tRNA(Asp) + 25 tRNA (Glu) + PAS_chr2-1_0037_peptide | cytoplasm | - | - | -
r_PAS_chr2-1_0047_peptide_translation | 606 H2O + 303 ATP + 303 GTP + 4 L-Tyrosyl-tRNA(Tyr) + 11 L-Alanyl-tRNA(Ala) + 5 L-Arginyl-tRNA(Arg) + 6 L-Asparaginyl-tRNA(Asn) + 5 L-Cysteinyl-tRNA(Cys) + 3 L-Glutaminyl-tRNA(Gln) + 17 Glycyl-tRNA(Gly) + 3 L-Histidyl-tRNA(His) + 8 L-Isoleucyl-tRNA(Ile) + 13 L-Leucyl-tRNA(Leu) + 12 L-Lysine-tRNA (Lys) + 6 L-Methionyl-tRNA (Met) + 4 L-Phenylalanyl-tRNA(Phe) + 4 L-Prolyl-tRNA(Pro) + 10 L-Seryl-tRNA(Ser) + 7 L-Threonyl-tRNA(Thr) + L-Tryptophanyl-tRNA(Trp) + 9 L-Valyl-tRNA(Val) + 7 L-Aspartyl-tRNA(Asp) + 16 L-Glutamyl-tRNA(Glu) => 606 H+ + 606 Phosphate + 303 ADP + 303 GDP + 4 tRNA(Tyr) + 11 tRNA(Ala) + 5 tRNA(Arg) + 6 tRNA(Asn) + 5 tRNA(Cys) + 3 tRNA(Gln) + 17 tRNA(Gly) + 3 tRNA(His) + 8 tRNA(Ile) + 13 tRNA(Leu) + 12 tRNA(Lys) + 6 tRNA(Met) + 4 tRNA(Phe) + 4 tRNA(Pro) + 10 tRNA(Ser) + 7 tRNA(Thr) + tRNA(Trp) + 9 tRNA(Val) + 7 tRNA(Asp) + 16 tRNA (Glu) + PAS_chr2-1_0047_peptide | cytoplasm | - | - | -
r_PAS_chr2-1_0049_peptide_translation | 2346 H2O + 1173 ATP + 1173 GTP + 31 L-Tyrosyl-tRNA(Tyr) + 40 L-Alanyl-tRNA(Ala) + 16 L-Arginyl-tRNA(Arg) + 22 L-Asparaginyl-tRNA(Asn) + 14 L-Cysteinyl-tRNA(Cys) + 13 L-Glutaminyl-tRNA(Gln) + 38 Glycyl-tRNA(Gly) + 7 L-Histidyl-tRNA(His) + 52 L-Isoleucyl-tRNA(Ile) + 60 L-Leucyl-tRNA(Leu) + 30 L-Lysine-tRNA (Lys) + 13 L-Methionyl-tRNA (Met) + 43 L-Phenylalanyl-tRNA(Phe) + 26 L-Prolyl-tRNA(Pro) + 55 L-Seryl-tRNA(Ser) + 31 L-Threonyl-tRNA(Thr) + 13 L-Tryptophanyl-tRNA(Trp) + 39 L-Valyl-tRNA(Val) + 19 L-Aspartyl-tRNA(Asp) + 24 L-Glutamyl-tRNA(Glu) => 2346 H+ + 2346 Phosphate + 1173 ADP + 1173 GDP + 31 tRNA(Tyr) + 40 tRNA(Ala) + 16 tRNA(Arg) + 22 tRNA(Asn) + 14 tRNA(Cys) + 13 tRNA(Gln) + 38 tRNA(Gly) + 7 tRNA(His) + 52 tRNA(Ile) + 60 tRNA(Leu) + 30 tRNA(Lys) + 13 tRNA(Met) + 43 tRNA(Phe) + 26 tRNA(Pro) + 55 tRNA(Ser) + 31 tRNA(Thr) + 13 tRNA(Trp) + 39 tRNA(Val) + 19 tRNA(Asp) + 24 tRNA (Glu) + PAS_chr2-1_0049_peptide | cytoplasm | - | - | -
r_PAS_chr2-1_0055_peptide_translation | 2838 H2O + 1419 ATP + 1419 GTP + 25 L-Tyrosyl-tRNA(Tyr) + 69 L-Alanyl-tRNA(Ala) + 20 L-Arginyl-tRNA(Arg) + 22 L-Asparaginyl-tRNA(Asn) + 10 L-Cysteinyl-tRNA(Cys) + 18 L-Glutaminyl-tRNA(Gln) + 59 Glycyl-tRNA(Gly) + 12 L-Histidyl-tRNA(His) + 50 L-Isoleucyl-tRNA(Ile) + 77 L-Leucyl-tRNA(Leu) + 22 L-Lysine-tRNA (Lys) + 24 L-Methionyl-tRNA (Met) + 43 L-Phenylalanyl-tRNA(Phe) + 24 L-Prolyl-tRNA(Pro) + 62 L-Seryl-tRNA(Ser) + 54 L-Threonyl-tRNA(Thr) + 15 L-Tryptophanyl-tRNA(Trp) + 52 L-Valyl-tRNA(Val) + 20 L-Aspartyl-tRNA(Asp) + 31 L-Glutamyl-tRNA(Glu) => 2838 H+ + 2838 Phosphate + 1419 ADP + 1419 GDP + 25 tRNA(Tyr) + 69 tRNA(Ala) + 20 tRNA(Arg) + 22 tRNA(Asn) + 10 tRNA(Cys) + 18 tRNA(Gln) + 59 tRNA(Gly) + 12 tRNA(His) + 50 tRNA(Ile) + 77 tRNA(Leu) + 22 tRNA(Lys) + 24 tRNA(Met) + 43 tRNA(Phe) + 24 tRNA(Pro) + 62 tRNA(Ser) + 54 tRNA(Thr) + 15 tRNA(Trp) + 52 tRNA(Val) + 20 tRNA(Asp) + 31 tRNA (Glu) + PAS_chr2-1_0055_peptide | cytoplasm | - | - | -
r_PAS_chr2-1_0057_peptide_translation | 6110 H2O + 3055 ATP + 3055 GTP + 59 L-Tyrosyl-tRNA(Tyr) + 88 L-Alanyl-tRNA(Ala) + 83 L-Arginyl-tRNA(Arg) + 81 L-Asparaginyl-tRNA(Asn) + 23 L-Cysteinyl-tRNA(Cys) + 51 L-Glutaminyl-tRNA(Gln) + 86 Glycyl-tRNA(Gly) + 25 L-Histidyl-tRNA(His) + 111 L-Isoleucyl-tRNA(Ile) + 141 L-Leucyl-tRNA(Leu) + 101 L-Lysine-tRNA (Lys) + 41 L-Methionyl-tRNA (Met) + 73 L-Phenylalanyl-tRNA(Phe) + 58 L-Prolyl-tRNA(Pro) + 124 L-Seryl-tRNA(Ser) + 84 L-Threonyl-tRNA(Thr) + 19 L-Tryptophanyl-tRNA(Trp) + 87 L-Valyl-tRNA(Val) + 93 L-Aspartyl-tRNA(Asp) + 99 L-Glutamyl-tRNA(Glu) => 6110 H+ + 6110 Phosphate + 3055 ADP + 3055 GDP + 59 tRNA(Tyr) + 88 tRNA(Ala) + 83 tRNA(Arg) + 81 tRNA(Asn) + 23 tRNA(Cys) + 51 tRNA(Gln) + 86 tRNA(Gly) + 25 tRNA(His) + 111 tRNA(Ile) + 141 tRNA(Leu) + 101 tRNA(Lys) + 41 tRNA(Met) + 73 tRNA(Phe) + 58 tRNA(Pro) + 124 tRNA(Ser) + 84 tRNA(Thr) + 19 tRNA(Trp) + 87 tRNA(Val) + 93 tRNA(Asp) + 99 tRNA (Glu) + PAS_chr2-1_0057_peptide | cytoplasm | - | - | -
r_PAS_chr2-1_0060_peptide_translation | 934 H2O + 467 ATP + 467 GTP + 3 L-Tyrosyl-tRNA(Tyr) + 11 L-Alanyl-tRNA(Ala) + 7 L-Arginyl-tRNA(Arg) + 12 L-Asparaginyl-tRNA(Asn) + 2 L-Cysteinyl-tRNA(Cys) + 16 L-Glutaminyl-tRNA(Gln) + 11 Glycyl-tRNA(Gly) + 6 L-Histidyl-tRNA(His) + 13 L-Isoleucyl-tRNA(Ile) + 20 L-Leucyl-tRNA(Leu) + 13 L-Lysine-tRNA (Lys) + 7 L-Methionyl-tRNA (Met) + 17 L-Phenylalanyl-tRNA(Phe) + 13 L-Prolyl-tRNA(Pro) + 19 L-Seryl-tRNA(Ser) + 16 L-Threonyl-tRNA(Thr) + 2 L-Tryptophanyl-tRNA(Trp) + 13 L-Valyl-tRNA(Val) + 14 L-Aspartyl-tRNA(Asp) + 18 L-Glutamyl-tRNA(Glu) => 934 H+ + 934 Phosphate + 467 ADP + 467 GDP + 3 tRNA(Tyr) + 11 tRNA(Ala) + 7 tRNA(Arg) + 12 tRNA(Asn) + 2 tRNA(Cys) + 16 tRNA(Gln) + 11 tRNA(Gly) + 6 tRNA(His) + 13 tRNA(Ile) + 20 tRNA(Leu) + 13 tRNA(Lys) + 7 tRNA(Met) + 17 tRNA(Phe) + 13 tRNA(Pro) + 19 tRNA(Ser) + 16 tRNA(Thr) + 2 tRNA(Trp) + 13 tRNA(Val) + 14 tRNA(Asp) + 18 tRNA (Glu) + PAS_chr2-1_0060_peptide | cytoplasm | - | - | -
r_PAS_chr2-1_0065_peptide_translation | 4758 H2O + 2379 ATP + 2379 GTP + 48 L-Tyrosyl-tRNA(Tyr) + 69 L-Alanyl-tRNA(Ala) + 66 L-Arginyl-tRNA(Arg) + 60 L-Asparaginyl-tRNA(Asn) + 21 L-Cysteinyl-tRNA(Cys) + 39 L-Glutaminyl-tRNA(Gln) + 63 Glycyl-tRNA(Gly) + 27 L-Histidyl-tRNA(His) + 79 L-Isoleucyl-tRNA(Ile) + 100 L-Leucyl-tRNA(Leu) + 58 L-Lysine-tRNA (Lys) + 28 L-Methionyl-tRNA (Met) + 57 L-Phenylalanyl-tRNA(Phe) + 55 L-Prolyl-tRNA(Pro) + 112 L-Seryl-tRNA(Ser) + 71 L-Threonyl-tRNA(Thr) + 20 L-Tryptophanyl-tRNA(Trp) + 80 L-Valyl-tRNA(Val) + 81 L-Aspartyl-tRNA(Asp) + 55 L-Glutamyl-tRNA(Glu) => 4758 H+ + 4758 Phosphate + 2379 ADP + 2379 GDP + 48 tRNA(Tyr) + 69 tRNA(Ala) + 66 tRNA(Arg) + 60 tRNA(Asn) + 21 tRNA(Cys) + 39 tRNA(Gln) + 63 tRNA(Gly) + 27 tRNA(His) + 79 tRNA(Ile) + 100 tRNA(Leu) + 58 tRNA(Lys) + 28 tRNA(Met) + 57 tRNA(Phe) + 55 tRNA(Pro) + 112 tRNA(Ser) + 71 tRNA(Thr) + 20 tRNA(Trp) + 80 tRNA(Val) + 81 tRNA(Asp) + 55 tRNA (Glu) + PAS_chr2-1_0065_peptide | cytoplasm | - | - | -
r_PAS_chr2-1_0067_peptide_translation | 1570 H2O + 785 ATP + 785 GTP + 10 L-Tyrosyl-tRNA(Tyr) + 22 L-Alanyl-tRNA(Ala) + 12 L-Arginyl-tRNA(Arg) + 16 L-Asparaginyl-tRNA(Asn) + 3 L-Cysteinyl-tRNA(Cys) + 18 L-Glutaminyl-tRNA(Gln) + 28 Glycyl-tRNA(Gly) + 8 L-Histidyl-tRNA(His) + 18 L-Isoleucyl-tRNA(Ile) + 40 L-Leucyl-tRNA(Leu) + 36 L-Lysine-tRNA (Lys) + 8 L-Methionyl-tRNA (Met) + 15 L-Phenylalanyl-tRNA(Phe) + 15 L-Prolyl-tRNA(Pro) + 34 L-Seryl-tRNA(Ser) + 24 L-Threonyl-tRNA(Thr) + 2 L-Tryptophanyl-tRNA(Trp) + 24 L-Valyl-tRNA(Val) + 19 L-Aspartyl-tRNA(Asp) + 40 L-Glutamyl-tRNA(Glu) => 1570 H+ + 1570 Phosphate + 785 ADP + 785 GDP + 10 tRNA(Tyr) + 22 tRNA(Ala) + 12 tRNA(Arg) + 16 tRNA(Asn) + 3 tRNA(Cys) + 18 tRNA(Gln) + 28 tRNA(Gly) + 8 tRNA(His) + 18 tRNA(Ile) + 40 tRNA(Leu) + 36 tRNA(Lys) + 8 tRNA(Met) + 15 tRNA(Phe) + 15 tRNA(Pro) + 34 tRNA(Ser) + 24 tRNA(Thr) + 2 tRNA(Trp) + 24 tRNA(Val) + 19 tRNA(Asp) + 40 tRNA (Glu) + PAS_chr2-1_0067_peptide | cytoplasm | - | - | -
r_PAS_chr2-1_0072_peptide_translation | 1986 H2O + 993 ATP + 993 GTP + 20 L-Tyrosyl-tRNA(Tyr) + 48 L-Alanyl-tRNA(Ala) + 20 L-Arginyl-tRNA(Arg) + 23 L-Asparaginyl-tRNA(Asn) + 2 L-Cysteinyl-tRNA(Cys) + 18 L-Glutaminyl-tRNA(Gln) + 36 Glycyl-tRNA(Gly) + 23 L-Histidyl-tRNA(His) + 29 L-Isoleucyl-tRNA(Ile) + 43 L-Leucyl-tRNA(Leu) + 38 L-Lysine-tRNA (Lys) + 12 L-Methionyl-tRNA (Met) + 23 L-Phenylalanyl-tRNA(Phe) + 17 L-Prolyl-tRNA(Pro) + 25 L-Seryl-tRNA(Ser) + 27 L-Threonyl-tRNA(Thr) + 15 L-Tryptophanyl-tRNA(Trp) + 31 L-Valyl-tRNA(Val) + 28 L-Aspartyl-tRNA(Asp) + 18 L-Glutamyl-tRNA(Glu) => 1986 H+ + 1986 Phosphate + 993 ADP + 993 GDP + 20 tRNA(Tyr) + 48 tRNA(Ala) + 20 tRNA(Arg) + 23 tRNA(Asn) + 2 tRNA(Cys) + 18 tRNA(Gln) + 36 tRNA(Gly) + 23 tRNA(His) + 29 tRNA(Ile) + 43 tRNA(Leu) + 38 tRNA(Lys) + 12 tRNA(Met) + 23 tRNA(Phe) + 17 tRNA(Pro) + 25 tRNA(Ser) + 27 tRNA(Thr) + 15 tRNA(Trp) + 31 tRNA(Val) + 28 tRNA(Asp) + 18 tRNA (Glu) + PAS_chr2-1_0072_peptide | cytoplasm | - | - | -
r_PAS_chr2-1_0089_peptide_translation | 4010 H2O + 2005 ATP + 2005 GTP + 35 L-Tyrosyl-tRNA(Tyr) + 63 L-Alanyl-tRNA(Ala) + 50 L-Arginyl-tRNA(Arg) + 42 L-Asparaginyl-tRNA(Asn) + 9 L-Cysteinyl-tRNA(Cys) + 46 L-Glutaminyl-tRNA(Gln) + 68 Glycyl-tRNA(Gly) + 32 L-Histidyl-tRNA(His) + 63 L-Isoleucyl-tRNA(Ile) + 83 L-Leucyl-tRNA(Leu) + 63 L-Lysine-tRNA (Lys) + 17 L-Methionyl-tRNA (Met) + 45 L-Phenylalanyl-tRNA(Phe) + 54 L-Prolyl-tRNA(Pro) + 83 L-Seryl-tRNA(Ser) + 43 L-Threonyl-tRNA(Thr) + 15 L-Tryptophanyl-tRNA(Trp) + 65 L-Valyl-tRNA(Val) + 55 L-Aspartyl-tRNA(Asp) + 71 L-Glutamyl-tRNA(Glu) => 4010 H+ + 4010 Phosphate + 2005 ADP + 2005 GDP + 35 tRNA(Tyr) + 63 tRNA(Ala) + 50 tRNA(Arg) + 42 tRNA(Asn) + 9 tRNA(Cys) + 46 tRNA(Gln) + 68 tRNA(Gly) + 32 tRNA(His) + 63 tRNA(Ile) + 83 tRNA(Leu) + 63 tRNA(Lys) + 17 tRNA(Met) + 45 tRNA(Phe) + 54 tRNA(Pro) + 83 tRNA(Ser) + 43 tRNA(Thr) + 15 tRNA(Trp) + 65 tRNA(Val) + 55 tRNA(Asp) + 71 tRNA (Glu) + PAS_chr2-1_0089_peptide | cytoplasm | - | - | -
r_PAS_chr2-1_0090_peptide_translation | 2050 H2O + 1025 ATP + 1025 GTP + 20 L-Tyrosyl-tRNA(Tyr) + 36 L-Alanyl-tRNA(Ala) + 16 L-Arginyl-tRNA(Arg) + 26 L-Asparaginyl-tRNA(Asn) + 8 L-Cysteinyl-tRNA(Cys) + 16 L-Glutaminyl-tRNA(Gln) + 32 Glycyl-tRNA(Gly) + 13 L-Histidyl-tRNA(His) + 37 L-Isoleucyl-tRNA(Ile) + 49 L-Leucyl-tRNA(Leu) + 51 L-Lysine-tRNA (Lys) + 14 L-Methionyl-tRNA (Met) + 20 L-Phenylalanyl-tRNA(Phe) + 28 L-Prolyl-tRNA(Pro) + 34 L-Seryl-tRNA(Ser) + 30 L-Threonyl-tRNA(Thr) + 6 L-Tryptophanyl-tRNA(Trp) + 22 L-Valyl-tRNA(Val) + 23 L-Aspartyl-tRNA(Asp) + 31 L-Glutamyl-tRNA(Glu) => 2050 H+ + 2050 Phosphate + 1025 ADP + 1025 GDP + 20 tRNA(Tyr) + 36 tRNA(Ala) + 16 tRNA(Arg) + 26 tRNA(Asn) + 8 tRNA(Cys) + 16 tRNA(Gln) + 32 tRNA(Gly) + 13 tRNA(His) + 37 tRNA(Ile) + 49 tRNA(Leu) + 51 tRNA(Lys) + 14 tRNA(Met) + 20 tRNA(Phe) + 28 tRNA(Pro) + 34 tRNA(Ser) + 30 tRNA(Thr) + 6 tRNA(Trp) + 22 tRNA(Val) + 23 tRNA(Asp) + 31 tRNA (Glu) + PAS_chr2-1_0090_peptide | cytoplasm | - | - | -
r_PAS_chr2-1_0093_peptide_translation | 1774 H2O + 887 ATP + 887 GTP + 18 L-Tyrosyl-tRNA(Tyr) + 24 L-Alanyl-tRNA(Ala) + 13 L-Arginyl-tRNA(Arg) + 28 L-Asparaginyl-tRNA(Asn) + L-Cysteinyl-tRNA(Cys) + 8 L-Glutaminyl-tRNA(Gln) + 34 Glycyl-tRNA(Gly) + 7 L-Histidyl-tRNA(His) + 55 L-Isoleucyl-tRNA(Ile) + 40 L-Leucyl-tRNA(Leu) + 36 L-Lysine-tRNA (Lys) + 3 L-Methionyl-tRNA (Met) + 22 L-Phenylalanyl-tRNA(Phe) + 17 L-Prolyl-tRNA(Pro) + 33 L-Seryl-tRNA(Ser) + 25 L-Threonyl-tRNA(Thr) + 2 L-Tryptophanyl-tRNA(Trp) + 26 L-Valyl-tRNA(Val) + 22 L-Aspartyl-tRNA(Asp) + 29 L-Glutamyl-tRNA(Glu) => 1774 H+ + 1774 Phosphate + 887 ADP + 887 GDP + 18 tRNA(Tyr) + 24 tRNA(Ala) + 13 tRNA(Arg) + 28 tRNA(Asn) + tRNA(Cys) + 8 tRNA(Gln) + 34 tRNA(Gly) + 7 tRNA(His) + 55 tRNA(Ile) + 40 tRNA(Leu) + 36 tRNA(Lys) + 3 tRNA(Met) + 22 tRNA(Phe) + 17 tRNA(Pro) + 33 tRNA(Ser) + 25 tRNA(Thr) + 2 tRNA(Trp) + 26 tRNA(Val) + 22 tRNA(Asp) + 29 tRNA (Glu) + PAS_chr2-1_0093_peptide | cytoplasm | - | - | -
r_PAS_chr2-1_0100_peptide_translation | 990 H2O + 495 ATP + 495 GTP + 4 L-Tyrosyl-tRNA(Tyr) + 22 L-Alanyl-tRNA(Ala) + 5 L-Arginyl-tRNA(Arg) + 13 L-Asparaginyl-tRNA(Asn) + 10 L-Glutaminyl-tRNA(Gln) + 10 Glycyl-tRNA(Gly) + 5 L-Histidyl-tRNA(His) + 10 L-Isoleucyl-tRNA(Ile) + 16 L-Leucyl-tRNA(Leu) + 23 L-Lysine-tRNA (Lys) + 3 L-Methionyl-tRNA (Met) + 5 L-Phenylalanyl-tRNA(Phe) + 9 L-Prolyl-tRNA(Pro) + 20 L-Seryl-tRNA(Ser) + 12 L-Threonyl-tRNA(Thr) + L-Tryptophanyl-tRNA(Trp) + 19 L-Valyl-tRNA(Val) + 21 L-Aspartyl-tRNA(Asp) + 39 L-Glutamyl-tRNA(Glu) => 990 H+ + 990 Phosphate + 495 ADP + 495 GDP + 4 tRNA(Tyr) + 22 tRNA(Ala) + 5 tRNA(Arg) + 13 tRNA(Asn) + 10 tRNA(Gln) + 10 tRNA(Gly) + 5 tRNA(His) + 10 tRNA(Ile) + 16 tRNA(Leu) + 23 tRNA(Lys) + 3 tRNA(Met) + 5 tRNA(Phe) + 9 tRNA(Pro) + 20 tRNA(Ser) + 12 tRNA(Thr) + tRNA(Trp) + 19 tRNA(Val) + 21 tRNA(Asp) + 39 tRNA (Glu) + PAS_chr2-1_0100_peptide | cytoplasm | - | - | -
r_PAS_chr2-1_0101_peptide_translation | 1398 H2O + 699 ATP + 699 GTP + 11 L-Tyrosyl-tRNA(Tyr) + 15 L-Alanyl-tRNA(Ala) + 13 L-Arginyl-tRNA(Arg) + 17 L-Asparaginyl-tRNA(Asn) + 5 L-Cysteinyl-tRNA(Cys) + 16 L-Glutaminyl-tRNA(Gln) + 15 Glycyl-tRNA(Gly) + 9 L-Histidyl-tRNA(His) + 24 L-Isoleucyl-tRNA(Ile) + 37 L-Leucyl-tRNA(Leu) + 31 L-Lysine-tRNA (Lys) + 8 L-Methionyl-tRNA (Met) + 18 L-Phenylalanyl-tRNA(Phe) + 6 L-Prolyl-tRNA(Pro) + 28 L-Seryl-tRNA(Ser) + 20 L-Threonyl-tRNA(Thr) + 3 L-Tryptophanyl-tRNA(Trp) + 23 L-Valyl-tRNA(Val) + 30 L-Aspartyl-tRNA(Asp) + 20 L-Glutamyl-tRNA(Glu) => 1398 H+ + 1398 Phosphate + 699 ADP + 699 GDP + 11 tRNA(Tyr) + 15 tRNA(Ala) + 13 tRNA(Arg) + 17 tRNA(Asn) + 5 tRNA(Cys) + 16 tRNA(Gln) + 15 tRNA(Gly) + 9 tRNA(His) + 24 tRNA(Ile) + 37 tRNA(Leu) + 31 tRNA(Lys) + 8 tRNA(Met) + 18 tRNA(Phe) + 6 tRNA(Pro) + 28 tRNA(Ser) + 20 tRNA(Thr) + 3 tRNA(Trp) + 23 tRNA(Val) + 30 tRNA(Asp) + 20 tRNA (Glu) + PAS_chr2-1_0101_peptide | cytoplasm | - | - | -
r_PAS_chr2-1_0103_peptide_translation | 1878 H2O + 939 ATP + 939 GTP + 28 L-Tyrosyl-tRNA(Tyr) + 30 L-Alanyl-tRNA(Ala) + 20 L-Arginyl-tRNA(Arg) + 25 L-Asparaginyl-tRNA(Asn) + 8 L-Cysteinyl-tRNA(Cys) + 17 L-Glutaminyl-tRNA(Gln) + 32 Glycyl-tRNA(Gly) + 7 L-Histidyl-tRNA(His) + 19 L-Isoleucyl-tRNA(Ile) + 55 L-Leucyl-tRNA(Leu) + 13 L-Lysine-tRNA (Lys) + 6 L-Methionyl-tRNA (Met) + 25 L-Phenylalanyl-tRNA(Phe) + 21 L-Prolyl-tRNA(Pro) + 35 L-Seryl-tRNA(Ser) + 29 L-Threonyl-tRNA(Thr) + 5 L-Tryptophanyl-tRNA(Trp) + 26 L-Valyl-tRNA(Val) + 34 L-Aspartyl-tRNA(Asp) + 34 L-Glutamyl-tRNA(Glu) => 1878 H+ + 1878 Phosphate + 939 ADP + 939 GDP + 28 tRNA(Tyr) + 30 tRNA(Ala) + 20 tRNA(Arg) + 25 tRNA(Asn) + 8 tRNA(Cys) + 17 tRNA(Gln) + 32 tRNA(Gly) + 7 tRNA(His) + 19 tRNA(Ile) + 55 tRNA(Leu) + 13 tRNA(Lys) + 6 tRNA(Met) + 25 tRNA(Phe) + 21 tRNA(Pro) + 35 tRNA(Ser) + 29 tRNA(Thr) + 5 tRNA(Trp) + 26 tRNA(Val) + 34 tRNA(Asp) + 34 tRNA (Glu) + PAS_chr2-1_0103_peptide | cytoplasm | - | - | -
r_PAS_chr2-1_0107_peptide_translation | 1790 H2O + 895 ATP + 895 GTP + 14 L-Tyrosyl-tRNA(Tyr) + 31 L-Alanyl-tRNA(Ala) + 19 L-Arginyl-tRNA(Arg) + 20 L-Asparaginyl-tRNA(Asn) + 8 L-Cysteinyl-tRNA(Cys) + 18 L-Glutaminyl-tRNA(Gln) + 27 Glycyl-tRNA(Gly) + 11 L-Histidyl-tRNA(His) + 25 L-Isoleucyl-tRNA(Ile) + 38 L-Leucyl-tRNA(Leu) + 30 L-Lysine-tRNA (Lys) + 8 L-Methionyl-tRNA (Met) + 32 L-Phenylalanyl-tRNA(Phe) + 23 L-Prolyl-tRNA(Pro) + 32 L-Seryl-tRNA(Ser) + 22 L-Threonyl-tRNA(Thr) + 7 L-Tryptophanyl-tRNA(Trp) + 25 L-Valyl-tRNA(Val) + 23 L-Aspartyl-tRNA(Asp) + 34 L-Glutamyl-tRNA(Glu) => 1790 H+ + 1790 Phosphate + 895 ADP + 895 GDP + 14 tRNA(Tyr) + 31 tRNA(Ala) + 19 tRNA(Arg) + 20 tRNA(Asn) + 8 tRNA(Cys) + 18 tRNA(Gln) + 27 tRNA(Gly) + 11 tRNA(His) + 25 tRNA(Ile) + 38 tRNA(Leu) + 30 tRNA(Lys) + 8 tRNA(Met) + 32 tRNA(Phe) + 23 tRNA(Pro) + 32 tRNA(Ser) + 22 tRNA(Thr) + 7 tRNA(Trp) + 25 tRNA(Val) + 23 tRNA(Asp) + 34 tRNA (Glu) + PAS_chr2-1_0107_peptide | cytoplasm | - | - | -
r_PAS_chr2-1_0110_peptide_translation | 1802 H2O + 901 ATP + 901 GTP + 24 L-Tyrosyl-tRNA(Tyr) + 22 L-Alanyl-tRNA(Ala) + 28 L-Arginyl-tRNA(Arg) + 19 L-Asparaginyl-tRNA(Asn) + 5 L-Cysteinyl-tRNA(Cys) + 15 L-Glutaminyl-tRNA(Gln) + 20 Glycyl-tRNA(Gly) + 7 L-Histidyl-tRNA(His) + 38 L-Isoleucyl-tRNA(Ile) + 39 L-Leucyl-tRNA(Leu) + 32 L-Lysine-tRNA (Lys) + 13 L-Methionyl-tRNA (Met) + 12 L-Phenylalanyl-tRNA(Phe) + 17 L-Prolyl-tRNA(Pro) + 35 L-Seryl-tRNA(Ser) + 20 L-Threonyl-tRNA(Thr) + 7 L-Tryptophanyl-tRNA(Trp) + 29 L-Valyl-tRNA(Val) + 30 L-Aspartyl-tRNA(Asp) + 38 L-Glutamyl-tRNA(Glu) => 1802 H+ + 1802 Phosphate + 901 ADP + 901 GDP + 24 tRNA(Tyr) + 22 tRNA(Ala) + 28 tRNA(Arg) + 19 tRNA(Asn) + 5 tRNA(Cys) + 15 tRNA(Gln) + 20 tRNA(Gly) + 7 tRNA(His) + 38 tRNA(Ile) + 39 tRNA(Leu) + 32 tRNA(Lys) + 13 tRNA(Met) + 12 tRNA(Phe) + 17 tRNA(Pro) + 35 tRNA(Ser) + 20 tRNA(Thr) + 7 tRNA(Trp) + 29 tRNA(Val) + 30 tRNA(Asp) + 38 tRNA (Glu) + PAS_chr2-1_0110_peptide | cytoplasm | - | - | -
r_PAS_chr2-1_0111_peptide_translation | 898 H2O + 449 ATP + 449 GTP + 8 L-Tyrosyl-tRNA(Tyr) + 8 L-Alanyl-tRNA(Ala) + 13 L-Arginyl-tRNA(Arg) + 10 L-Asparaginyl-tRNA(Asn) + 2 L-Cysteinyl-tRNA(Cys) + 10 L-Glutaminyl-tRNA(Gln) + 15 Glycyl-tRNA(Gly) + 4 L-Histidyl-tRNA(His) + 22 L-Isoleucyl-tRNA(Ile) + 27 L-Leucyl-tRNA(Leu) + 18 L-Lysine-tRNA (Lys) + 3 L-Methionyl-tRNA (Met) + 6 L-Phenylalanyl-tRNA(Phe) + 14 L-Prolyl-tRNA(Pro) + 15 L-Seryl-tRNA(Ser) + 10 L-Threonyl-tRNA(Thr) + 2 L-Tryptophanyl-tRNA(Trp) + 9 L-Valyl-tRNA(Val) + 14 L-Aspartyl-tRNA(Asp) + 14 L-Glutamyl-tRNA(Glu) => 898 H+ + 898 Phosphate + 449 ADP + 449 GDP + 8 tRNA(Tyr) + 8 tRNA(Ala) + 13 tRNA(Arg) + 10 tRNA(Asn) + 2 tRNA(Cys) + 10 tRNA(Gln) + 15 tRNA(Gly) + 4 tRNA(His) + 22 tRNA(Ile) + 27 tRNA(Leu) + 18 tRNA(Lys) + 3 tRNA(Met) + 6 tRNA(Phe) + 14 tRNA(Pro) + 15 tRNA(Ser) + 10 tRNA(Thr) + 2 tRNA(Trp) + 9 tRNA(Val) + 14 tRNA(Asp) + 14 tRNA (Glu) + PAS_chr2-1_0111_peptide | cytoplasm | - | - | -
r_PAS_chr2-1_0115_peptide_translation | 2178 H2O + 1089 ATP + 1089 GTP + 23 L-Tyrosyl-tRNA(Tyr) + 35 L-Alanyl-tRNA(Ala) + 37 L-Arginyl-tRNA(Arg) + 19 L-Asparaginyl-tRNA(Asn) + 7 L-Cysteinyl-tRNA(Cys) + 15 L-Glutaminyl-tRNA(Gln) + 35 Glycyl-tRNA(Gly) + 13 L-Histidyl-tRNA(His) + 26 L-Isoleucyl-tRNA(Ile) + 55 L-Leucyl-tRNA(Leu) + 33 L-Lysine-tRNA (Lys) + 8 L-Methionyl-tRNA (Met) + 32 L-Phenylalanyl-tRNA(Phe) + 39 L-Prolyl-tRNA(Pro) + 32 L-Seryl-tRNA(Ser) + 29 L-Threonyl-tRNA(Thr) + 9 L-Tryptophanyl-tRNA(Trp) + 33 L-Valyl-tRNA(Val) + 35 L-Aspartyl-tRNA(Asp) + 29 L-Glutamyl-tRNA(Glu) => 2178 H+ + 2178 Phosphate + 1089 ADP + 1089 GDP + 23 tRNA(Tyr) + 35 tRNA(Ala) + 37 tRNA(Arg) + 19 tRNA(Asn) + 7 tRNA(Cys) + 15 tRNA(Gln) + 35 tRNA(Gly) + 13 tRNA(His) + 26 tRNA(Ile) + 55 tRNA(Leu) + 33 tRNA(Lys) + 8 tRNA(Met) + 32 tRNA(Phe) + 39 tRNA(Pro) + 32 tRNA(Ser) + 29 tRNA(Thr) + 9 tRNA(Trp) + 33 tRNA(Val) + 35 tRNA(Asp) + 29 tRNA (Glu) + PAS_chr2-1_0115_peptide | cytoplasm | - | - | -
r_PAS_chr2-1_0120_peptide_translation | 1470 H2O + 735 ATP + 735 GTP + 13 L-Tyrosyl-tRNA(Tyr) + 23 L-Alanyl-tRNA(Ala) + 14 L-Arginyl-tRNA(Arg) + 20 L-Asparaginyl-tRNA(Asn) + 5 L-Cysteinyl-tRNA(Cys) + 10 L-Glutaminyl-tRNA(Gln) + 26 Glycyl-tRNA(Gly) + 6 L-Histidyl-tRNA(His) + 24 L-Isoleucyl-tRNA(Ile) + 36 L-Leucyl-tRNA(Leu) + 25 L-Lysine-tRNA (Lys) + 10 L-Methionyl-tRNA (Met) + 12 L-Phenylalanyl-tRNA(Phe) + 16 L-Prolyl-tRNA(Pro) + 37 L-Seryl-tRNA(Ser) + 25 L-Threonyl-tRNA(Thr) + L-Tryptophanyl-tRNA(Trp) + 27 L-Valyl-tRNA(Val) + 16 L-Aspartyl-tRNA(Asp) + 21 L-Glutamyl-tRNA(Glu) => 1470 H+ + 1470 Phosphate + 735 ADP + 735 GDP + 13 tRNA(Tyr) + 23 tRNA(Ala) + 14 tRNA(Arg) + 20 tRNA(Asn) + 5 tRNA(Cys) + 10 tRNA(Gln) + 26 tRNA(Gly) + 6 tRNA(His) + 24 tRNA(Ile) + 36 tRNA(Leu) + 25 tRNA(Lys) + 10 tRNA(Met) + 12 tRNA(Phe) + 16 tRNA(Pro) + 37 tRNA(Ser) + 25 tRNA(Thr) + tRNA(Trp) + 27 tRNA(Val) + 16 tRNA(Asp) + 21 tRNA (Glu) + PAS_chr2-1_0120_peptide | cytoplasm | - | - | -